One subsystem of AGORA2 Leuconostoc citreum LBAE C11, a genome-scale metabolic model of Leuconostoc citreum LBAE C11, version 2.01: 7 reactions and 2 genes.
Reactions are grouped by the subsystem they have in other AGORA2 strains.

reaction | equation | compartment | EC | gene rule | PMID
geranylgeranyltransferase | 2 2-trans,6-trans,10-trans-geranylgeranyl diphosphate(3-) ⇌ Prephytoene diphosphate + Diphosphate | cytoplasm | 2.5.1.32 | LEUCOC11_RS09065 | -
geranylgeranyltransferase | Prephytoene diphosphate ⇌ Phytoene + Diphosphate | cytoplasm | 2.5.1.32 | LEUCOC11_RS09065 | -
geranylgeranyltransferase | Prephytoene diphosphate ⇌ 15-cis-Phytoene + Diphosphate | cytoplasm | 2.5.1.32 | LEUCOC11_RS09065 | -
geranylgeranyltranstransferase | 2-trans,6-trans,10-trans-geranylgeranyl diphosphate(3-) + Isopentenyl diphosphate → all-trans-Pentaprenyl diphosphate + Diphosphate | cytoplasm | 2.5.1.81 | LEUCOC11_RS02185 | -
trans-pentaprenyltranstransferase | Isopentenyl diphosphate + all-trans-Pentaprenyl diphosphate → all-trans-Hexaprenyl diphosphate + Diphosphate | cytoplasm | 2.5.1.90 | LEUCOC11_RS02185 | -
trans-hexaprenyltranstransferase | all-trans-Hexaprenyl diphosphate + Isopentenyl diphosphate → all-trans-Heptaprenyl diphosphate + Diphosphate | cytoplasm | 2.5.1.30 | unknown gene and LEUCOC11_RS02185 | -
all-trans-Heptaprenyltransferase | all-trans-Heptaprenyl diphosphate + Isopentenyl diphosphate → all-trans-Octaprenyl diphosphate + Diphosphate | cytoplasm | 2.5.1.90 | - | -

Genes: LEUCOC11_RS09065, LEUCOC11_RS02185

Subsystem: Terpenoid backbone biosynthesis